One subsystem of Klebsiella_variicola_Metacyc (JunGeng/Microbiota-D3), a genome-scale metabolic model of Klebsiella variicola: 4 reactions and 6 genes.

1. glucose dehydrogenase;D-glucose dehydrogenase, EC 1.1.5.2
   D-Glucose + UQ → D-glucono-1,5-lactone + UQH2  (system)
   Genes: WP_040972963.1

2. gluconolactonase, EC 3.1.1.17
   D-glucono-1,5-lactone + H2O → D-gluconate + H+  (system)
   Genes: WP_040969240.1

3. gluconate 2-dehydrogenase;D-gluconate dehydrogenase, EC 1.1.99.3
   an oxidized electron carrier + D-gluconate → 2-keto-D-gluconate + A(H2)  (system)
   Genes: WP_002908285.1 or WP_004194026.1 or WP_040975939.1

4. 2-ketogluconokinase, EC 2.7.1.13
   ATP + 2-keto-D-gluconate → ADP + 2-dehydro-6-phospho-D-gluconate + H+  (system)
   Genes: WP_008806889.1

Subsystem: glucose degradation (oxidative)